pcYeast (hongzhonglu/Unified_Yeast_GEMs_Database): Reactions with no subsystem (part 48 of 154)
Organism: Saccharomyces cerevisiae S288C
16594 reactions and 677 genes.

7505. tRNA_Arg_ACG_CGA_Y_55
   tRNA Arg ACG CGA transcript m1G 9 D 16 D 20 m22G 26 Y 27 D 47 m5C 49 => tRNA Arg ACG CGA transcript m1G 9 D 16 D 20 m22G 26 Y 27 D 47 m5C 49 Y 55  (nucleus)

7506. tRNA_Arg_ACG_CGA_m1A_58
   2 S-adenosyl-L-methionine + tRNA Arg ACG CGA transcript m1G 9 D 16 D 20 m22G 26 Y 27 D 47 m5C 49 Y 55 => 2 H+ + 2 S-adenosyl-L-homocysteine + tRNA Arg ACG CGA transcript m1G 9 D 16 D 20 m22G 26 Y 27 D 47 m5C 49 Y 55 m1A 58  (nucleus)

7507. tRNA_Arg_CCG_CGG transcription (tRNA_Arg_CCG_CGG_transcription)
   10 ATP + 18 CTP + 20 UTP + 24 GTP => 72 diphosphate + tRNA Arg CCG CGG transcript  (nucleus)

7508. tRNA_Arg_CCG_CGG_m1G_9
   S-adenosyl-L-methionine + tRNA Arg CCG CGG transcript => H+ + S-adenosyl-L-homocysteine + tRNA Arg CCG CGG transcript m1G 9  (nucleus)

7509. tRNA_Arg_CCG_CGG_D_16
   H+ + NADPH + tRNA Arg CCG CGG transcript m1G 9 => NADP(+) + tRNA Arg CCG CGG transcript m1G 9 D 16  (nucleus)

7510. tRNA_Arg_CCG_CGG_D_20
   H+ + NADPH + tRNA Arg CCG CGG transcript m1G 9 D 16 => NADP(+) + tRNA Arg CCG CGG transcript m1G 9 D 16 D 20  (nucleus)

7511. tRNA_Arg_CCG_CGG_m22G_26
   2 S-adenosyl-L-methionine + tRNA Arg CCG CGG transcript m1G 9 D 16 D 20 => 2 H+ + 2 S-adenosyl-L-homocysteine + tRNA Arg CCG CGG transcript m1G 9 D 16 D 20 m22G 26  (nucleus)

7512. tRNA_Arg_CCG_CGG_Y_27
   tRNA Arg CCG CGG transcript m1G 9 D 16 D 20 m22G 26 => tRNA Arg CCG CGG transcript m1G 9 D 16 D 20 m22G 26 Y 27  (nucleus)

7513. tRNA_Arg_CCG_CGG_D_47
   H+ + NADPH + tRNA Arg CCG CGG transcript m1G 9 D 16 D 20 m22G 26 Y 27 => NADP(+) + tRNA Arg CCG CGG transcript m1G 9 D 16 D 20 m22G 26 Y 27 D 47  (nucleus)

7514. tRNA_Arg_CCG_CGG_m5C_49
   S-adenosyl-L-methionine + tRNA Arg CCG CGG transcript m1G 9 D 16 D 20 m22G 26 Y 27 D 47 => H+ + S-adenosyl-L-homocysteine + tRNA Arg CCG CGG transcript m1G 9 D 16 D 20 m22G 26 Y 27 D 47 m5C 49  (nucleus)

7515. tRNA_Arg_CCG_CGG_Y_55
   tRNA Arg CCG CGG transcript m1G 9 D 16 D 20 m22G 26 Y 27 D 47 m5C 49 => tRNA Arg CCG CGG transcript m1G 9 D 16 D 20 m22G 26 Y 27 D 47 m5C 49 Y 55  (nucleus)

7516. tRNA_Arg_CCG_CGG_m1A_58
   2 S-adenosyl-L-methionine + tRNA Arg CCG CGG transcript m1G 9 D 16 D 20 m22G 26 Y 27 D 47 m5C 49 Y 55 => 2 H+ + 2 S-adenosyl-L-homocysteine + tRNA Arg CCG CGG transcript m1G 9 D 16 D 20 m22G 26 Y 27 D 47 m5C 49 Y 55 m1A 58  (nucleus)

7517. tRNA_Arg_CCT_AGG transcription (tRNA_Arg_CCT_AGG_transcription)
   14 ATP + 19 CTP + 16 UTP + 23 GTP => 72 diphosphate + tRNA Arg CCT AGG transcript  (nucleus)

7518. tRNA_Arg_CCT_AGG_m1G_9
   S-adenosyl-L-methionine + tRNA Arg CCT AGG transcript => H+ + S-adenosyl-L-homocysteine + tRNA Arg CCT AGG transcript m1G 9  (nucleus)

7519. tRNA_Arg_CCT_AGG_D_16
   H+ + NADPH + tRNA Arg CCT AGG transcript m1G 9 => NADP(+) + tRNA Arg CCT AGG transcript m1G 9 D 16  (nucleus)

7520. tRNA_Arg_CCT_AGG_D_20
   H+ + NADPH + tRNA Arg CCT AGG transcript m1G 9 D 16 => NADP(+) + tRNA Arg CCT AGG transcript m1G 9 D 16 D 20  (nucleus)

7521. tRNA_Arg_CCT_AGG_m22G_26
   2 S-adenosyl-L-methionine + tRNA Arg CCT AGG transcript m1G 9 D 16 D 20 => 2 H+ + 2 S-adenosyl-L-homocysteine + tRNA Arg CCT AGG transcript m1G 9 D 16 D 20 m22G 26  (nucleus)

7522. tRNA_Arg_CCT_AGG_D_47
   H+ + NADPH + tRNA Arg CCT AGG transcript m1G 9 D 16 D 20 m22G 26 => NADP(+) + tRNA Arg CCT AGG transcript m1G 9 D 16 D 20 m22G 26 D 47  (nucleus)

7523. tRNA_Arg_CCT_AGG_Y_55
   tRNA Arg CCT AGG transcript m1G 9 D 16 D 20 m22G 26 D 47 => tRNA Arg CCT AGG transcript m1G 9 D 16 D 20 m22G 26 D 47 Y 55  (nucleus)

7524. tRNA_Arg_TCT_AGA transcription (tRNA_Arg_TCT_AGA_transcription)
   15 ATP + 18 CTP + 18 UTP + 21 GTP => 72 diphosphate + tRNA Arg TCT AGA transcript  (nucleus)

7525. tRNA_Arg_TCT_AGA_m1G_9
   S-adenosyl-L-methionine + tRNA Arg TCT AGA transcript => H+ + S-adenosyl-L-homocysteine + tRNA Arg TCT AGA transcript m1G 9  (nucleus)

7526. tRNA_Arg_TCT_AGA_D_16
   H+ + NADPH + tRNA Arg TCT AGA transcript m1G 9 => NADP(+) + tRNA Arg TCT AGA transcript m1G 9 D 16  (nucleus)

7527. tRNA_Arg_TCT_AGA_m22G_26
   2 S-adenosyl-L-methionine + tRNA Arg TCT AGA transcript m1G 9 D 16 => 2 H+ + 2 S-adenosyl-L-homocysteine + tRNA Arg TCT AGA transcript m1G 9 D 16 m22G 26  (nucleus)

7528. tRNA_Arg_TCT_AGA_Y_27
   tRNA Arg TCT AGA transcript m1G 9 D 16 m22G 26 => tRNA Arg TCT AGA transcript m1G 9 D 16 m22G 26 Y 27  (nucleus)

7529. tRNA_Arg_TCT_AGA_Y_39
   tRNA Arg TCT AGA transcript m1G 9 D 16 m22G 26 Y 27 => tRNA Arg TCT AGA transcript m1G 9 D 16 m22G 26 Y 27 Y 39  (nucleus)

7530. tRNA_Arg_TCT_AGA_D_47
   H+ + NADPH + tRNA Arg TCT AGA transcript m1G 9 D 16 m22G 26 Y 27 Y 39 => NADP(+) + tRNA Arg TCT AGA transcript m1G 9 D 16 m22G 26 Y 27 Y 39 D 47  (nucleus)

7531. tRNA_Arg_TCT_AGA_Y_55
   tRNA Arg TCT AGA transcript m1G 9 D 16 m22G 26 Y 27 Y 39 D 47 => tRNA Arg TCT AGA transcript m1G 9 D 16 m22G 26 Y 27 Y 39 D 47 Y 55  (nucleus)

7532. tRNA_Arg_TCT_AGA_m1A_58
   2 S-adenosyl-L-methionine + tRNA Arg TCT AGA transcript m1G 9 D 16 m22G 26 Y 27 Y 39 D 47 Y 55 => 2 H+ + 2 S-adenosyl-L-homocysteine + tRNA Arg TCT AGA transcript m1G 9 D 16 m22G 26 Y 27 Y 39 D 47 Y 55 m1A 58  (nucleus)

7533. tRNA_Arg_TCT_AGG transcription (tRNA_Arg_TCT_AGG_transcription)
   15 ATP + 18 CTP + 18 UTP + 21 GTP => 72 diphosphate + tRNA Arg TCT AGG transcript  (nucleus)

7534. tRNA_Arg_TCT_AGG_m1G_9
   S-adenosyl-L-methionine + tRNA Arg TCT AGG transcript => H+ + S-adenosyl-L-homocysteine + tRNA Arg TCT AGG transcript m1G 9  (nucleus)

7535. tRNA_Arg_TCT_AGG_D_16
   H+ + NADPH + tRNA Arg TCT AGG transcript m1G 9 => NADP(+) + tRNA Arg TCT AGG transcript m1G 9 D 16  (nucleus)

7536. tRNA_Arg_TCT_AGG_m22G_26
   2 S-adenosyl-L-methionine + tRNA Arg TCT AGG transcript m1G 9 D 16 => 2 H+ + 2 S-adenosyl-L-homocysteine + tRNA Arg TCT AGG transcript m1G 9 D 16 m22G 26  (nucleus)

7537. tRNA_Arg_TCT_AGG_Y_27
   tRNA Arg TCT AGG transcript m1G 9 D 16 m22G 26 => tRNA Arg TCT AGG transcript m1G 9 D 16 m22G 26 Y 27  (nucleus)

7538. tRNA_Arg_TCT_AGG_Y_39
   tRNA Arg TCT AGG transcript m1G 9 D 16 m22G 26 Y 27 => tRNA Arg TCT AGG transcript m1G 9 D 16 m22G 26 Y 27 Y 39  (nucleus)

7539. tRNA_Arg_TCT_AGG_D_47
   H+ + NADPH + tRNA Arg TCT AGG transcript m1G 9 D 16 m22G 26 Y 27 Y 39 => NADP(+) + tRNA Arg TCT AGG transcript m1G 9 D 16 m22G 26 Y 27 Y 39 D 47  (nucleus)

7540. tRNA_Arg_TCT_AGG_Y_55
   tRNA Arg TCT AGG transcript m1G 9 D 16 m22G 26 Y 27 Y 39 D 47 => tRNA Arg TCT AGG transcript m1G 9 D 16 m22G 26 Y 27 Y 39 D 47 Y 55  (nucleus)

7541. tRNA_Arg_TCT_AGG_m1A_58
   2 S-adenosyl-L-methionine + tRNA Arg TCT AGG transcript m1G 9 D 16 m22G 26 Y 27 Y 39 D 47 Y 55 => 2 H+ + 2 S-adenosyl-L-homocysteine + tRNA Arg TCT AGG transcript m1G 9 D 16 m22G 26 Y 27 Y 39 D 47 Y 55 m1A 58  (nucleus)

7542. tRNA_Asn_GTT_AAU transcription (tRNA_Asn_GTT_AAU_transcription)
   16 ATP + 18 CTP + 18 UTP + 22 GTP => 74 diphosphate + tRNA Asn GTT AAU transcript  (nucleus)

7543. tRNA_Asn_GTT_AAU_D_16
   H+ + NADPH + tRNA Asn GTT AAU transcript => NADP(+) + tRNA Asn GTT AAU transcript D 16  (nucleus)

7544. tRNA_Asn_GTT_AAU_D_17
   H+ + NADPH + tRNA Asn GTT AAU transcript D 16 => NADP(+) + tRNA Asn GTT AAU transcript D 16 D 17  (nucleus)

7545. tRNA_Asn_GTT_AAU_D_20
   H+ + NADPH + tRNA Asn GTT AAU transcript D 16 D 17 => NADP(+) + tRNA Asn GTT AAU transcript D 16 D 17 D 20  (nucleus)

7546. tRNA_Asn_GTT_AAU_m22G_26
   2 S-adenosyl-L-methionine + tRNA Asn GTT AAU transcript D 16 D 17 D 20 => 2 H+ + 2 S-adenosyl-L-homocysteine + tRNA Asn GTT AAU transcript D 16 D 17 D 20 m22G 26  (nucleus)

7547. tRNA_Asn_GTT_AAU_Y_39
   tRNA Asn GTT AAU transcript D 16 D 17 D 20 m22G 26 => tRNA Asn GTT AAU transcript D 16 D 17 D 20 m22G 26 Y 39  (nucleus)

7548. tRNA_Asn_GTT_AAU_D_47
   H+ + NADPH + tRNA Asn GTT AAU transcript D 16 D 17 D 20 m22G 26 Y 39 => NADP(+) + tRNA Asn GTT AAU transcript D 16 D 17 D 20 m22G 26 Y 39 D 47  (nucleus)

7549. tRNA_Asn_GTT_AAU_m5C_48
   S-adenosyl-L-methionine + tRNA Asn GTT AAU transcript D 16 D 17 D 20 m22G 26 Y 39 D 47 => H+ + S-adenosyl-L-homocysteine + tRNA Asn GTT AAU transcript D 16 D 17 D 20 m22G 26 Y 39 D 47 m5C 48  (nucleus)

7550. tRNA_Asn_GTT_AAU_Y_55
   tRNA Asn GTT AAU transcript D 16 D 17 D 20 m22G 26 Y 39 D 47 m5C 48 => tRNA Asn GTT AAU transcript D 16 D 17 D 20 m22G 26 Y 39 D 47 m5C 48 Y 55  (nucleus)

7551. tRNA_Asn_GTT_AAU_m1A_58
   2 S-adenosyl-L-methionine + tRNA Asn GTT AAU transcript D 16 D 17 D 20 m22G 26 Y 39 D 47 m5C 48 Y 55 => 2 H+ + 2 S-adenosyl-L-homocysteine + tRNA Asn GTT AAU transcript D 16 D 17 D 20 m22G 26 Y 39 D 47 m5C 48 Y 55 m1A 58  (nucleus)

7552. tRNA_Asn_GTT_AAC transcription (tRNA_Asn_GTT_AAC_transcription)
   16 ATP + 18 CTP + 18 UTP + 22 GTP => 74 diphosphate + tRNA Asn GTT AAC transcript  (nucleus)

7553. tRNA_Asn_GTT_AAC_D_16
   H+ + NADPH + tRNA Asn GTT AAC transcript => NADP(+) + tRNA Asn GTT AAC transcript D 16  (nucleus)

7554. tRNA_Asn_GTT_AAC_D_17
   H+ + NADPH + tRNA Asn GTT AAC transcript D 16 => NADP(+) + tRNA Asn GTT AAC transcript D 16 D 17  (nucleus)

7555. tRNA_Asn_GTT_AAC_D_20
   H+ + NADPH + tRNA Asn GTT AAC transcript D 16 D 17 => NADP(+) + tRNA Asn GTT AAC transcript D 16 D 17 D 20  (nucleus)

7556. tRNA_Asn_GTT_AAC_m22G_26
   2 S-adenosyl-L-methionine + tRNA Asn GTT AAC transcript D 16 D 17 D 20 => 2 H+ + 2 S-adenosyl-L-homocysteine + tRNA Asn GTT AAC transcript D 16 D 17 D 20 m22G 26  (nucleus)

7557. tRNA_Asn_GTT_AAC_Y_39
   tRNA Asn GTT AAC transcript D 16 D 17 D 20 m22G 26 => tRNA Asn GTT AAC transcript D 16 D 17 D 20 m22G 26 Y 39  (nucleus)

7558. tRNA_Asn_GTT_AAC_D_47
   H+ + NADPH + tRNA Asn GTT AAC transcript D 16 D 17 D 20 m22G 26 Y 39 => NADP(+) + tRNA Asn GTT AAC transcript D 16 D 17 D 20 m22G 26 Y 39 D 47  (nucleus)

7559. tRNA_Asn_GTT_AAC_m5C_48
   S-adenosyl-L-methionine + tRNA Asn GTT AAC transcript D 16 D 17 D 20 m22G 26 Y 39 D 47 => H+ + S-adenosyl-L-homocysteine + tRNA Asn GTT AAC transcript D 16 D 17 D 20 m22G 26 Y 39 D 47 m5C 48  (nucleus)

7560. tRNA_Asn_GTT_AAC_Y_55
   tRNA Asn GTT AAC transcript D 16 D 17 D 20 m22G 26 Y 39 D 47 m5C 48 => tRNA Asn GTT AAC transcript D 16 D 17 D 20 m22G 26 Y 39 D 47 m5C 48 Y 55  (nucleus)

7561. tRNA_Asn_GTT_AAC_m1A_58
   2 S-adenosyl-L-methionine + tRNA Asn GTT AAC transcript D 16 D 17 D 20 m22G 26 Y 39 D 47 m5C 48 Y 55 => 2 H+ + 2 S-adenosyl-L-homocysteine + tRNA Asn GTT AAC transcript D 16 D 17 D 20 m22G 26 Y 39 D 47 m5C 48 Y 55 m1A 58  (nucleus)

7562. tRNA_Asp_GTC_GAU transcription (tRNA_Asp_GTC_GAU_transcription)
   12 ATP + 17 CTP + 19 UTP + 24 GTP => 72 diphosphate + tRNA Asp GTC GAU transcript  (nucleus)

7563. tRNA_Asp_GTC_GAU_Y_13
   tRNA Asp GTC GAU transcript => tRNA Asp GTC GAU transcript Y 13  (nucleus)

7564. tRNA_Asp_GTC_GAU_D_16
   H+ + NADPH + tRNA Asp GTC GAU transcript Y 13 => NADP(+) + tRNA Asp GTC GAU transcript Y 13 D 16  (nucleus)

7565. tRNA_Asp_GTC_GAU_D_20
   H+ + NADPH + tRNA Asp GTC GAU transcript Y 13 D 16 => NADP(+) + tRNA Asp GTC GAU transcript Y 13 D 16 D 20  (nucleus)

7566. tRNA_Asp_GTC_GAU_m5C_49
   S-adenosyl-L-methionine + tRNA Asp GTC GAU transcript Y 13 D 16 D 20 => H+ + S-adenosyl-L-homocysteine + tRNA Asp GTC GAU transcript Y 13 D 16 D 20 m5C 49  (nucleus)

7567. tRNA_Asp_GTC_GAU_Y_55
   tRNA Asp GTC GAU transcript Y 13 D 16 D 20 m5C 49 => tRNA Asp GTC GAU transcript Y 13 D 16 D 20 m5C 49 Y 55  (nucleus)

7568. tRNA_Asp_GTC_GAC transcription (tRNA_Asp_GTC_GAC_transcription)
   12 ATP + 17 CTP + 19 UTP + 24 GTP => 72 diphosphate + tRNA Asp GTC GAC transcript  (nucleus)

7569. tRNA_Asp_GTC_GAC_Y_13
   tRNA Asp GTC GAC transcript => tRNA Asp GTC GAC transcript Y 13  (nucleus)

7570. tRNA_Asp_GTC_GAC_D_16
   H+ + NADPH + tRNA Asp GTC GAC transcript Y 13 => NADP(+) + tRNA Asp GTC GAC transcript Y 13 D 16  (nucleus)

7571. tRNA_Asp_GTC_GAC_D_20
   H+ + NADPH + tRNA Asp GTC GAC transcript Y 13 D 16 => NADP(+) + tRNA Asp GTC GAC transcript Y 13 D 16 D 20  (nucleus)

7572. tRNA_Asp_GTC_GAC_m5C_49
   S-adenosyl-L-methionine + tRNA Asp GTC GAC transcript Y 13 D 16 D 20 => H+ + S-adenosyl-L-homocysteine + tRNA Asp GTC GAC transcript Y 13 D 16 D 20 m5C 49  (nucleus)

7573. tRNA_Asp_GTC_GAC_Y_55
   tRNA Asp GTC GAC transcript Y 13 D 16 D 20 m5C 49 => tRNA Asp GTC GAC transcript Y 13 D 16 D 20 m5C 49 Y 55  (nucleus)

7574. tRNA_Cys_GCA_UGU transcription (tRNA_Cys_GCA_UGU_transcription)
   13 ATP + 16 CTP + 20 UTP + 23 GTP => 72 diphosphate + tRNA Cys GCA UGU transcript  (nucleus)

7575. tRNA_Cys_GCA_UGU_D_16
   H+ + NADPH + tRNA Cys GCA UGU transcript => NADP(+) + tRNA Cys GCA UGU transcript D 16  (nucleus)

7576. tRNA_Cys_GCA_UGU_D_20
   H+ + NADPH + tRNA Cys GCA UGU transcript D 16 => NADP(+) + tRNA Cys GCA UGU transcript D 16 D 20  (nucleus)

7577. tRNA_Cys_GCA_UGU_Y_39
   tRNA Cys GCA UGU transcript D 16 D 20 => tRNA Cys GCA UGU transcript D 16 D 20 Y 39  (nucleus)

7578. tRNA_Cys_GCA_UGU_m7G_46
   S-adenosyl-L-methionine + tRNA Cys GCA UGU transcript D 16 D 20 Y 39 => S-adenosyl-L-homocysteine + tRNA Cys GCA UGU transcript D 16 D 20 Y 39 m7G 46  (nucleus)

7579. tRNA_Cys_GCA_UGU_D_47
   H+ + NADPH + tRNA Cys GCA UGU transcript D 16 D 20 Y 39 m7G 46 => NADP(+) + tRNA Cys GCA UGU transcript D 16 D 20 Y 39 m7G 46 D 47  (nucleus)

7580. tRNA_Cys_GCA_UGU_m5C_48
   S-adenosyl-L-methionine + tRNA Cys GCA UGU transcript D 16 D 20 Y 39 m7G 46 D 47 => H+ + S-adenosyl-L-homocysteine + tRNA Cys GCA UGU transcript D 16 D 20 Y 39 m7G 46 D 47 m5C 48  (nucleus)

7581. tRNA_Cys_GCA_UGU_Y_55
   tRNA Cys GCA UGU transcript D 16 D 20 Y 39 m7G 46 D 47 m5C 48 => tRNA Cys GCA UGU transcript D 16 D 20 Y 39 m7G 46 D 47 m5C 48 Y 55  (nucleus)

7582. tRNA_Cys_GCA_UGU_m1A_58
   2 S-adenosyl-L-methionine + tRNA Cys GCA UGU transcript D 16 D 20 Y 39 m7G 46 D 47 m5C 48 Y 55 => 2 H+ + 2 S-adenosyl-L-homocysteine + tRNA Cys GCA UGU transcript D 16 D 20 Y 39 m7G 46 D 47 m5C 48 Y 55 m1A 58  (nucleus)

7583. tRNA_Cys_GCA_UGC transcription (tRNA_Cys_GCA_UGC_transcription)
   13 ATP + 16 CTP + 20 UTP + 23 GTP => 72 diphosphate + tRNA Cys GCA UGC transcript  (nucleus)

7584. tRNA_Cys_GCA_UGC_D_16
   H+ + NADPH + tRNA Cys GCA UGC transcript => NADP(+) + tRNA Cys GCA UGC transcript D 16  (nucleus)

7585. tRNA_Cys_GCA_UGC_D_20
   H+ + NADPH + tRNA Cys GCA UGC transcript D 16 => NADP(+) + tRNA Cys GCA UGC transcript D 16 D 20  (nucleus)

7586. tRNA_Cys_GCA_UGC_Y_39
   tRNA Cys GCA UGC transcript D 16 D 20 => tRNA Cys GCA UGC transcript D 16 D 20 Y 39  (nucleus)

7587. tRNA_Cys_GCA_UGC_m7G_46
   S-adenosyl-L-methionine + tRNA Cys GCA UGC transcript D 16 D 20 Y 39 => S-adenosyl-L-homocysteine + tRNA Cys GCA UGC transcript D 16 D 20 Y 39 m7G 46  (nucleus)

7588. tRNA_Cys_GCA_UGC_D_47
   H+ + NADPH + tRNA Cys GCA UGC transcript D 16 D 20 Y 39 m7G 46 => NADP(+) + tRNA Cys GCA UGC transcript D 16 D 20 Y 39 m7G 46 D 47  (nucleus)

7589. tRNA_Cys_GCA_UGC_m5C_48
   S-adenosyl-L-methionine + tRNA Cys GCA UGC transcript D 16 D 20 Y 39 m7G 46 D 47 => H+ + S-adenosyl-L-homocysteine + tRNA Cys GCA UGC transcript D 16 D 20 Y 39 m7G 46 D 47 m5C 48  (nucleus)

7590. tRNA_Cys_GCA_UGC_Y_55
   tRNA Cys GCA UGC transcript D 16 D 20 Y 39 m7G 46 D 47 m5C 48 => tRNA Cys GCA UGC transcript D 16 D 20 Y 39 m7G 46 D 47 m5C 48 Y 55  (nucleus)

7591. tRNA_Cys_GCA_UGC_m1A_58
   2 S-adenosyl-L-methionine + tRNA Cys GCA UGC transcript D 16 D 20 Y 39 m7G 46 D 47 m5C 48 Y 55 => 2 H+ + 2 S-adenosyl-L-homocysteine + tRNA Cys GCA UGC transcript D 16 D 20 Y 39 m7G 46 D 47 m5C 48 Y 55 m1A 58  (nucleus)

7592. tRNA_Gln_CTG_CAG transcription (tRNA_Gln_CTG_CAG_transcription)
   14 ATP + 18 CTP + 21 UTP + 19 GTP => 72 diphosphate + tRNA Gln CTG CAG transcript  (nucleus)

7593. tRNA_Gln_CTG_CAG_D_16
   H+ + NADPH + tRNA Gln CTG CAG transcript => NADP(+) + tRNA Gln CTG CAG transcript D 16  (nucleus)

7594. tRNA_Gln_CTG_CAG_D_20
   H+ + NADPH + tRNA Gln CTG CAG transcript D 16 => NADP(+) + tRNA Gln CTG CAG transcript D 16 D 20  (nucleus)

7595. tRNA_Gln_CTG_CAG_Y_38
   tRNA Gln CTG CAG transcript D 16 D 20 => tRNA Gln CTG CAG transcript D 16 D 20 Y 38  (nucleus)

7596. tRNA_Gln_CTG_CAG_m5C_48
   S-adenosyl-L-methionine + tRNA Gln CTG CAG transcript D 16 D 20 Y 38 => H+ + S-adenosyl-L-homocysteine + tRNA Gln CTG CAG transcript D 16 D 20 Y 38 m5C 48  (nucleus)

7597. tRNA_Gln_CTG_CAG_Y_55
   tRNA Gln CTG CAG transcript D 16 D 20 Y 38 m5C 48 => tRNA Gln CTG CAG transcript D 16 D 20 Y 38 m5C 48 Y 55  (nucleus)

7598. tRNA_Gln_TTG_CAA transcription (tRNA_Gln_TTG_CAA_transcription)
   15 ATP + 15 CTP + 24 UTP + 18 GTP => 72 diphosphate + tRNA Gln TTG CAA transcript  (nucleus)

7599. tRNA_Gln_TTG_CAA_D_16
   H+ + NADPH + tRNA Gln TTG CAA transcript => NADP(+) + tRNA Gln TTG CAA transcript D 16  (nucleus)

7600. tRNA_Gln_TTG_CAA_D_17
   H+ + NADPH + tRNA Gln TTG CAA transcript D 16 => NADP(+) + tRNA Gln TTG CAA transcript D 16 D 17  (nucleus)

7601. tRNA_Gln_TTG_CAA_D_20
   H+ + NADPH + tRNA Gln TTG CAA transcript D 16 D 17 => NADP(+) + tRNA Gln TTG CAA transcript D 16 D 17 D 20  (nucleus)

7602. tRNA_Gln_TTG_CAA_Y_38
   tRNA Gln TTG CAA transcript D 16 D 17 D 20 => tRNA Gln TTG CAA transcript D 16 D 17 D 20 Y 38  (nucleus)

7603. tRNA_Gln_TTG_CAA_m5C_48
   S-adenosyl-L-methionine + tRNA Gln TTG CAA transcript D 16 D 17 D 20 Y 38 => H+ + S-adenosyl-L-homocysteine + tRNA Gln TTG CAA transcript D 16 D 17 D 20 Y 38 m5C 48  (nucleus)

7604. tRNA_Gln_TTG_CAA_Y_55
   tRNA Gln TTG CAA transcript D 16 D 17 D 20 Y 38 m5C 48 => tRNA Gln TTG CAA transcript D 16 D 17 D 20 Y 38 m5C 48 Y 55  (nucleus)

7605. tRNA_Gln_TTG_CAG transcription (tRNA_Gln_TTG_CAG_transcription)
   15 ATP + 15 CTP + 24 UTP + 18 GTP => 72 diphosphate + tRNA Gln TTG CAG transcript  (nucleus)

7606. tRNA_Gln_TTG_CAG_D_16
   H+ + NADPH + tRNA Gln TTG CAG transcript => NADP(+) + tRNA Gln TTG CAG transcript D 16  (nucleus)

7607. tRNA_Gln_TTG_CAG_D_17
   H+ + NADPH + tRNA Gln TTG CAG transcript D 16 => NADP(+) + tRNA Gln TTG CAG transcript D 16 D 17  (nucleus)

7608. tRNA_Gln_TTG_CAG_D_20
   H+ + NADPH + tRNA Gln TTG CAG transcript D 16 D 17 => NADP(+) + tRNA Gln TTG CAG transcript D 16 D 17 D 20  (nucleus)

7609. tRNA_Gln_TTG_CAG_Y_38
   tRNA Gln TTG CAG transcript D 16 D 17 D 20 => tRNA Gln TTG CAG transcript D 16 D 17 D 20 Y 38  (nucleus)

7610. tRNA_Gln_TTG_CAG_m5C_48
   S-adenosyl-L-methionine + tRNA Gln TTG CAG transcript D 16 D 17 D 20 Y 38 => H+ + S-adenosyl-L-homocysteine + tRNA Gln TTG CAG transcript D 16 D 17 D 20 Y 38 m5C 48  (nucleus)

7611. tRNA_Gln_TTG_CAG_Y_55
   tRNA Gln TTG CAG transcript D 16 D 17 D 20 Y 38 m5C 48 => tRNA Gln TTG CAG transcript D 16 D 17 D 20 Y 38 m5C 48 Y 55  (nucleus)

7612. tRNA_Glu_CTC_GAG transcription (tRNA_Glu_CTC_GAG_transcription)
   13 ATP + 22 CTP + 17 UTP + 20 GTP => 72 diphosphate + tRNA Glu CTC GAG transcript  (nucleus)

7613. tRNA_Glu_CTC_GAG_Y_13
   tRNA Glu CTC GAG transcript => tRNA Glu CTC GAG transcript Y 13  (nucleus)

7614. tRNA_Glu_CTC_GAG_Y_27
   tRNA Glu CTC GAG transcript Y 13 => tRNA Glu CTC GAG transcript Y 13 Y 27  (nucleus)

7615. tRNA_Glu_CTC_GAG_m5C_49
   S-adenosyl-L-methionine + tRNA Glu CTC GAG transcript Y 13 Y 27 => H+ + S-adenosyl-L-homocysteine + tRNA Glu CTC GAG transcript Y 13 Y 27 m5C 49  (nucleus)

7616. tRNA_Glu_CTC_GAG_Y_55
   tRNA Glu CTC GAG transcript Y 13 Y 27 m5C 49 => tRNA Glu CTC GAG transcript Y 13 Y 27 m5C 49 Y 55  (nucleus)

7617. tRNA_Glu_TTC_GAA transcription (tRNA_Glu_TTC_GAA_transcription)
   15 ATP + 21 CTP + 17 UTP + 19 GTP => 72 diphosphate + tRNA Glu TTC GAA transcript  (nucleus)

7618. tRNA_Glu_TTC_GAA_Y_13
   tRNA Glu TTC GAA transcript => tRNA Glu TTC GAA transcript Y 13  (nucleus)

7619. tRNA_Glu_TTC_GAA_D_16
   H+ + NADPH + tRNA Glu TTC GAA transcript Y 13 => NADP(+) + tRNA Glu TTC GAA transcript Y 13 D 16  (nucleus)

7620. tRNA_Glu_TTC_GAA_D_20
   H+ + NADPH + tRNA Glu TTC GAA transcript Y 13 D 16 => NADP(+) + tRNA Glu TTC GAA transcript Y 13 D 16 D 20  (nucleus)

7621. tRNA_Glu_TTC_GAA_Y_55
   tRNA Glu TTC GAA transcript Y 13 D 16 D 20 => tRNA Glu TTC GAA transcript Y 13 D 16 D 20 Y 55  (nucleus)

7622. tRNA_Gly_CCC_GGG transcription (tRNA_Gly_CCC_GGG_transcription)
   13 ATP + 18 CTP + 19 UTP + 22 GTP => 72 diphosphate + tRNA Gly CCC GGG transcript  (nucleus)

7623. tRNA_Gly_CCC_GGG_m1G_9
   S-adenosyl-L-methionine + tRNA Gly CCC GGG transcript => H+ + S-adenosyl-L-homocysteine + tRNA Gly CCC GGG transcript m1G 9  (nucleus)

7624. tRNA_Gly_CCC_GGG_Y_13
   tRNA Gly CCC GGG transcript m1G 9 => tRNA Gly CCC GGG transcript m1G 9 Y 13  (nucleus)

7625. tRNA_Gly_CCC_GGG_D_16
   H+ + NADPH + tRNA Gly CCC GGG transcript m1G 9 Y 13 => NADP(+) + tRNA Gly CCC GGG transcript m1G 9 Y 13 D 16  (nucleus)

7626. tRNA_Gly_CCC_GGG_D_20
   H+ + NADPH + tRNA Gly CCC GGG transcript m1G 9 Y 13 D 16 => NADP(+) + tRNA Gly CCC GGG transcript m1G 9 Y 13 D 16 D 20  (nucleus)

7627. tRNA_Gly_CCC_GGG_Y_38
   tRNA Gly CCC GGG transcript m1G 9 Y 13 D 16 D 20 => tRNA Gly CCC GGG transcript m1G 9 Y 13 D 16 D 20 Y 38  (nucleus)

7628. tRNA_Gly_CCC_GGG_m5C_49
   S-adenosyl-L-methionine + tRNA Gly CCC GGG transcript m1G 9 Y 13 D 16 D 20 Y 38 => H+ + S-adenosyl-L-homocysteine + tRNA Gly CCC GGG transcript m1G 9 Y 13 D 16 D 20 Y 38 m5C 49  (nucleus)

7629. tRNA_Gly_CCC_GGG_Y_55
   tRNA Gly CCC GGG transcript m1G 9 Y 13 D 16 D 20 Y 38 m5C 49 => tRNA Gly CCC GGG transcript m1G 9 Y 13 D 16 D 20 Y 38 m5C 49 Y 55  (nucleus)

7630. tRNA_Gly_GCC_GGU transcription (tRNA_Gly_GCC_GGU_transcription)
   12 ATP + 19 CTP + 18 UTP + 22 GTP => 71 diphosphate + tRNA Gly GCC GGU transcript  (nucleus)

7631. tRNA_Gly_GCC_GGU_m1G_9
   S-adenosyl-L-methionine + tRNA Gly GCC GGU transcript => H+ + S-adenosyl-L-homocysteine + tRNA Gly GCC GGU transcript m1G 9  (nucleus)

7632. tRNA_Gly_GCC_GGU_Y_13
   tRNA Gly GCC GGU transcript m1G 9 => tRNA Gly GCC GGU transcript m1G 9 Y 13  (nucleus)

7633. tRNA_Gly_GCC_GGU_D_16
   H+ + NADPH + tRNA Gly GCC GGU transcript m1G 9 Y 13 => NADP(+) + tRNA Gly GCC GGU transcript m1G 9 Y 13 D 16  (nucleus)

7634. tRNA_Gly_GCC_GGU_D_20
   H+ + NADPH + tRNA Gly GCC GGU transcript m1G 9 Y 13 D 16 => NADP(+) + tRNA Gly GCC GGU transcript m1G 9 Y 13 D 16 D 20  (nucleus)

7635. tRNA_Gly_GCC_GGU_Y_38
   tRNA Gly GCC GGU transcript m1G 9 Y 13 D 16 D 20 => tRNA Gly GCC GGU transcript m1G 9 Y 13 D 16 D 20 Y 38  (nucleus)

7636. tRNA_Gly_GCC_GGU_m5C_49
   S-adenosyl-L-methionine + tRNA Gly GCC GGU transcript m1G 9 Y 13 D 16 D 20 Y 38 => H+ + S-adenosyl-L-homocysteine + tRNA Gly GCC GGU transcript m1G 9 Y 13 D 16 D 20 Y 38 m5C 49  (nucleus)

7637. tRNA_Gly_GCC_GGU_Y_55
   tRNA Gly GCC GGU transcript m1G 9 Y 13 D 16 D 20 Y 38 m5C 49 => tRNA Gly GCC GGU transcript m1G 9 Y 13 D 16 D 20 Y 38 m5C 49 Y 55  (nucleus)

7638. tRNA_Gly_GCC_GGC transcription (tRNA_Gly_GCC_GGC_transcription)
   12 ATP + 19 CTP + 18 UTP + 22 GTP => 71 diphosphate + tRNA Gly GCC GGC transcript  (nucleus)

7639. tRNA_Gly_GCC_GGC_m1G_9
   S-adenosyl-L-methionine + tRNA Gly GCC GGC transcript => H+ + S-adenosyl-L-homocysteine + tRNA Gly GCC GGC transcript m1G 9  (nucleus)

7640. tRNA_Gly_GCC_GGC_Y_13
   tRNA Gly GCC GGC transcript m1G 9 => tRNA Gly GCC GGC transcript m1G 9 Y 13  (nucleus)

7641. tRNA_Gly_GCC_GGC_D_16
   H+ + NADPH + tRNA Gly GCC GGC transcript m1G 9 Y 13 => NADP(+) + tRNA Gly GCC GGC transcript m1G 9 Y 13 D 16  (nucleus)

7642. tRNA_Gly_GCC_GGC_D_20
   H+ + NADPH + tRNA Gly GCC GGC transcript m1G 9 Y 13 D 16 => NADP(+) + tRNA Gly GCC GGC transcript m1G 9 Y 13 D 16 D 20  (nucleus)

7643. tRNA_Gly_GCC_GGC_Y_38
   tRNA Gly GCC GGC transcript m1G 9 Y 13 D 16 D 20 => tRNA Gly GCC GGC transcript m1G 9 Y 13 D 16 D 20 Y 38  (nucleus)

7644. tRNA_Gly_GCC_GGC_m5C_49
   S-adenosyl-L-methionine + tRNA Gly GCC GGC transcript m1G 9 Y 13 D 16 D 20 Y 38 => H+ + S-adenosyl-L-homocysteine + tRNA Gly GCC GGC transcript m1G 9 Y 13 D 16 D 20 Y 38 m5C 49  (nucleus)

7645. tRNA_Gly_GCC_GGC_Y_55
   tRNA Gly GCC GGC transcript m1G 9 Y 13 D 16 D 20 Y 38 m5C 49 => tRNA Gly GCC GGC transcript m1G 9 Y 13 D 16 D 20 Y 38 m5C 49 Y 55  (nucleus)

7646. tRNA_Gly_TCC_GGA transcription (tRNA_Gly_TCC_GGA_transcription)
   12 ATP + 19 CTP + 19 UTP + 22 GTP => 72 diphosphate + tRNA Gly TCC GGA transcript  (nucleus)

7647. tRNA_Gly_TCC_GGA_Y_13
   tRNA Gly TCC GGA transcript => tRNA Gly TCC GGA transcript Y 13  (nucleus)

7648. tRNA_Gly_TCC_GGA_D_16
   H+ + NADPH + tRNA Gly TCC GGA transcript Y 13 => NADP(+) + tRNA Gly TCC GGA transcript Y 13 D 16  (nucleus)

7649. tRNA_Gly_TCC_GGA_D_20
   H+ + NADPH + tRNA Gly TCC GGA transcript Y 13 D 16 => NADP(+) + tRNA Gly TCC GGA transcript Y 13 D 16 D 20  (nucleus)

7650. tRNA_Gly_TCC_GGA_Y_55
   tRNA Gly TCC GGA transcript Y 13 D 16 D 20 => tRNA Gly TCC GGA transcript Y 13 D 16 D 20 Y 55  (nucleus)

7651. tRNA_Gly_TCC_GGG transcription (tRNA_Gly_TCC_GGG_transcription)
   12 ATP + 19 CTP + 19 UTP + 22 GTP => 72 diphosphate + tRNA Gly TCC GGG transcript  (nucleus)

7652. tRNA_Gly_TCC_GGG_Y_13
   tRNA Gly TCC GGG transcript => tRNA Gly TCC GGG transcript Y 13  (nucleus)

7653. tRNA_Gly_TCC_GGG_D_16
   H+ + NADPH + tRNA Gly TCC GGG transcript Y 13 => NADP(+) + tRNA Gly TCC GGG transcript Y 13 D 16  (nucleus)

7654. tRNA_Gly_TCC_GGG_D_20
   H+ + NADPH + tRNA Gly TCC GGG transcript Y 13 D 16 => NADP(+) + tRNA Gly TCC GGG transcript Y 13 D 16 D 20  (nucleus)

7655. tRNA_Gly_TCC_GGG_Y_55
   tRNA Gly TCC GGG transcript Y 13 D 16 D 20 => tRNA Gly TCC GGG transcript Y 13 D 16 D 20 Y 55  (nucleus)

7656. tRNA_His_GTG_CAU transcription (tRNA_His_GTG_CAU_transcription)
   17 ATP + 14 CTP + 21 UTP + 20 GTP => 72 diphosphate + tRNA His GTG CAU transcript  (nucleus)

7657. tRNA_His_GTG_CAU_Y_13
   tRNA His GTG CAU transcript => tRNA His GTG CAU transcript Y 13  (nucleus)

7658. tRNA_His_GTG_CAU_D_16
   H+ + NADPH + tRNA His GTG CAU transcript Y 13 => NADP(+) + tRNA His GTG CAU transcript Y 13 D 16  (nucleus)

7659. tRNA_His_GTG_CAU_D_20
   H+ + NADPH + tRNA His GTG CAU transcript Y 13 D 16 => NADP(+) + tRNA His GTG CAU transcript Y 13 D 16 D 20  (nucleus)

7660. tRNA_His_GTG_CAU_m5C_49
   S-adenosyl-L-methionine + tRNA His GTG CAU transcript Y 13 D 16 D 20 => H+ + S-adenosyl-L-homocysteine + tRNA His GTG CAU transcript Y 13 D 16 D 20 m5C 49  (nucleus)

7661. tRNA_His_GTG_CAU_Y_55
   tRNA His GTG CAU transcript Y 13 D 16 D 20 m5C 49 => tRNA His GTG CAU transcript Y 13 D 16 D 20 m5C 49 Y 55  (nucleus)

7662. tRNA_His_GTG_CAC transcription (tRNA_His_GTG_CAC_transcription)
   17 ATP + 14 CTP + 21 UTP + 20 GTP => 72 diphosphate + tRNA His GTG CAC transcript  (nucleus)

7663. tRNA_His_GTG_CAC_Y_13
   tRNA His GTG CAC transcript => tRNA His GTG CAC transcript Y 13  (nucleus)

7664. tRNA_His_GTG_CAC_D_16
   H+ + NADPH + tRNA His GTG CAC transcript Y 13 => NADP(+) + tRNA His GTG CAC transcript Y 13 D 16  (nucleus)

7665. tRNA_His_GTG_CAC_D_20
   H+ + NADPH + tRNA His GTG CAC transcript Y 13 D 16 => NADP(+) + tRNA His GTG CAC transcript Y 13 D 16 D 20  (nucleus)

7666. tRNA_His_GTG_CAC_m5C_49
   S-adenosyl-L-methionine + tRNA His GTG CAC transcript Y 13 D 16 D 20 => H+ + S-adenosyl-L-homocysteine + tRNA His GTG CAC transcript Y 13 D 16 D 20 m5C 49  (nucleus)

7667. tRNA_His_GTG_CAC_Y_55
   tRNA His GTG CAC transcript Y 13 D 16 D 20 m5C 49 => tRNA His GTG CAC transcript Y 13 D 16 D 20 m5C 49 Y 55  (nucleus)

7668. tRNA_Ile_AAT_AUU transcription (tRNA_Ile_AAT_AUU_transcription)
   15 ATP + 20 CTP + 16 UTP + 23 GTP => 74 diphosphate + tRNA Ile AAT AUU transcript  (nucleus)

7669. tRNA_Ile_AAT_AUU_m1G_9
   S-adenosyl-L-methionine + tRNA Ile AAT AUU transcript => H+ + S-adenosyl-L-homocysteine + tRNA Ile AAT AUU transcript m1G 9  (nucleus)

7670. tRNA_Ile_AAT_AUU_D_16
   H+ + NADPH + tRNA Ile AAT AUU transcript m1G 9 => NADP(+) + tRNA Ile AAT AUU transcript m1G 9 D 16  (nucleus)

7671. tRNA_Ile_AAT_AUU_D_17
   H+ + NADPH + tRNA Ile AAT AUU transcript m1G 9 D 16 => NADP(+) + tRNA Ile AAT AUU transcript m1G 9 D 16 D 17  (nucleus)

7672. tRNA_Ile_AAT_AUU_D_20
   H+ + NADPH + tRNA Ile AAT AUU transcript m1G 9 D 16 D 17 => NADP(+) + tRNA Ile AAT AUU transcript m1G 9 D 16 D 17 D 20  (nucleus)

7673. tRNA_Ile_AAT_AUU_D_47
   H+ + NADPH + tRNA Ile AAT AUU transcript m1G 9 D 16 D 17 D 20 => NADP(+) + tRNA Ile AAT AUU transcript m1G 9 D 16 D 17 D 20 D 47  (nucleus)

7674. tRNA_Ile_AAT_AUU_m5C_48
   S-adenosyl-L-methionine + tRNA Ile AAT AUU transcript m1G 9 D 16 D 17 D 20 D 47 => H+ + S-adenosyl-L-homocysteine + tRNA Ile AAT AUU transcript m1G 9 D 16 D 17 D 20 D 47 m5C 48  (nucleus)

7675. tRNA_Ile_AAT_AUU_Y_55
   tRNA Ile AAT AUU transcript m1G 9 D 16 D 17 D 20 D 47 m5C 48 => tRNA Ile AAT AUU transcript m1G 9 D 16 D 17 D 20 D 47 m5C 48 Y 55  (nucleus)

7676. tRNA_Ile_AAT_AUU_m1A_58
   2 S-adenosyl-L-methionine + tRNA Ile AAT AUU transcript m1G 9 D 16 D 17 D 20 D 47 m5C 48 Y 55 => 2 H+ + 2 S-adenosyl-L-homocysteine + tRNA Ile AAT AUU transcript m1G 9 D 16 D 17 D 20 D 47 m5C 48 Y 55 m1A 58  (nucleus)

7677. tRNA_Ile_AAT_AUC transcription (tRNA_Ile_AAT_AUC_transcription)
   15 ATP + 20 CTP + 16 UTP + 23 GTP => 74 diphosphate + tRNA Ile AAT AUC transcript  (nucleus)

7678. tRNA_Ile_AAT_AUC_m1G_9
   S-adenosyl-L-methionine + tRNA Ile AAT AUC transcript => H+ + S-adenosyl-L-homocysteine + tRNA Ile AAT AUC transcript m1G 9  (nucleus)

7679. tRNA_Ile_AAT_AUC_D_16
   H+ + NADPH + tRNA Ile AAT AUC transcript m1G 9 => NADP(+) + tRNA Ile AAT AUC transcript m1G 9 D 16  (nucleus)

7680. tRNA_Ile_AAT_AUC_D_17
   H+ + NADPH + tRNA Ile AAT AUC transcript m1G 9 D 16 => NADP(+) + tRNA Ile AAT AUC transcript m1G 9 D 16 D 17  (nucleus)

7681. tRNA_Ile_AAT_AUC_D_20
   H+ + NADPH + tRNA Ile AAT AUC transcript m1G 9 D 16 D 17 => NADP(+) + tRNA Ile AAT AUC transcript m1G 9 D 16 D 17 D 20  (nucleus)

7682. tRNA_Ile_AAT_AUC_D_47
   H+ + NADPH + tRNA Ile AAT AUC transcript m1G 9 D 16 D 17 D 20 => NADP(+) + tRNA Ile AAT AUC transcript m1G 9 D 16 D 17 D 20 D 47  (nucleus)

7683. tRNA_Ile_AAT_AUC_m5C_48
   S-adenosyl-L-methionine + tRNA Ile AAT AUC transcript m1G 9 D 16 D 17 D 20 D 47 => H+ + S-adenosyl-L-homocysteine + tRNA Ile AAT AUC transcript m1G 9 D 16 D 17 D 20 D 47 m5C 48  (nucleus)

7684. tRNA_Ile_AAT_AUC_Y_55
   tRNA Ile AAT AUC transcript m1G 9 D 16 D 17 D 20 D 47 m5C 48 => tRNA Ile AAT AUC transcript m1G 9 D 16 D 17 D 20 D 47 m5C 48 Y 55  (nucleus)

7685. tRNA_Ile_AAT_AUC_m1A_58
   2 S-adenosyl-L-methionine + tRNA Ile AAT AUC transcript m1G 9 D 16 D 17 D 20 D 47 m5C 48 Y 55 => 2 H+ + 2 S-adenosyl-L-homocysteine + tRNA Ile AAT AUC transcript m1G 9 D 16 D 17 D 20 D 47 m5C 48 Y 55 m1A 58  (nucleus)

7686. tRNA_Ile_TAT_AUA transcription (tRNA_Ile_TAT_AUA_transcription)
   32 ATP + 36 CTP + 34 UTP + 31 GTP => 133 diphosphate + tRNA Ile TAT AUA transcript  (nucleus)

7687. tRNA_Ile_TAT_AUA_D_20
   H+ + NADPH + tRNA Ile TAT AUA transcript => NADP(+) + tRNA Ile TAT AUA transcript D 20  (nucleus)

7688. tRNA_Ile_TAT_AUA_Y_27
   tRNA Ile TAT AUA transcript D 20 => tRNA Ile TAT AUA transcript D 20 Y 27  (nucleus)

7689. tRNA_Ile_TAT_AUA_Y_34
   tRNA Ile TAT AUA transcript D 20 Y 27 => tRNA Ile TAT AUA transcript D 20 Y 27 Y 34  (nucleus)

7690. tRNA_Ile_TAT_AUA_Y_36
   tRNA Ile TAT AUA transcript D 20 Y 27 Y 34 => tRNA Ile TAT AUA transcript D 20 Y 27 Y 34 Y 36  (nucleus)

7691. tRNA_Ile_TAT_AUA_m7G_46
   S-adenosyl-L-methionine + tRNA Ile TAT AUA transcript D 20 Y 27 Y 34 Y 36 => S-adenosyl-L-homocysteine + tRNA Ile TAT AUA transcript D 20 Y 27 Y 34 Y 36 m7G 46  (nucleus)

7692. tRNA_Ile_TAT_AUA_D_47
   H+ + NADPH + tRNA Ile TAT AUA transcript D 20 Y 27 Y 34 Y 36 m7G 46 => NADP(+) + tRNA Ile TAT AUA transcript D 20 Y 27 Y 34 Y 36 m7G 46 D 47  (nucleus)

7693. tRNA_Ile_TAT_AUA_m5C_48
   S-adenosyl-L-methionine + tRNA Ile TAT AUA transcript D 20 Y 27 Y 34 Y 36 m7G 46 D 47 => H+ + S-adenosyl-L-homocysteine + tRNA Ile TAT AUA transcript D 20 Y 27 Y 34 Y 36 m7G 46 D 47 m5C 48  (nucleus)

7694. tRNA_Ile_TAT_AUA_Y_55
   tRNA Ile TAT AUA transcript D 20 Y 27 Y 34 Y 36 m7G 46 D 47 m5C 48 => tRNA Ile TAT AUA transcript D 20 Y 27 Y 34 Y 36 m7G 46 D 47 m5C 48 Y 55  (nucleus)

7695. tRNA_Ile_TAT_AUA_m1A_58
   2 S-adenosyl-L-methionine + tRNA Ile TAT AUA transcript D 20 Y 27 Y 34 Y 36 m7G 46 D 47 m5C 48 Y 55 => 2 H+ + 2 S-adenosyl-L-homocysteine + tRNA Ile TAT AUA transcript D 20 Y 27 Y 34 Y 36 m7G 46 D 47 m5C 48 Y 55 m1A 58  (nucleus)

7696. tRNA_Ile_TAT_AUA_Y_67
   tRNA Ile TAT AUA transcript D 20 Y 27 Y 34 Y 36 m7G 46 D 47 m5C 48 Y 55 m1A 58 => tRNA Ile TAT AUA transcript D 20 Y 27 Y 34 Y 36 m7G 46 D 47 m5C 48 Y 55 m1A 58 Y 67  (nucleus)

7697. tRNA_Leu_CAA_UUG transcription (tRNA_Leu_CAA_UUG_transcription)
   33 ATP + 22 CTP + 31 UTP + 29 GTP => 115 diphosphate + tRNA Leu CAA UUG transcript  (nucleus)

7698. tRNA_Leu_GAG_CUU transcription (tRNA_Leu_GAG_CUU_transcription)
   13 ATP + 22 CTP + 18 UTP + 29 GTP => 82 diphosphate + tRNA Leu GAG CUU transcript  (nucleus)

7699. tRNA_Leu_GAG_CUC transcription (tRNA_Leu_GAG_CUC_transcription)
   13 ATP + 22 CTP + 18 UTP + 29 GTP => 82 diphosphate + tRNA Leu GAG CUC transcript  (nucleus)

7700. tRNA_Leu_TAA_UUA transcription (tRNA_Leu_TAA_UUA_transcription)
   15 ATP + 20 CTP + 20 UTP + 29 GTP => 84 diphosphate + tRNA Leu TAA UUA transcript  (nucleus)

7701. tRNA_Leu_TAG_CUA transcription (tRNA_Leu_TAG_CUA_transcription)
   23 ATP + 19 CTP + 32 UTP + 27 GTP => 101 diphosphate + tRNA Leu TAG CUA transcript  (nucleus)

7702. tRNA_Leu_TAG_CUG transcription (tRNA_Leu_TAG_CUG_transcription)
   23 ATP + 19 CTP + 32 UTP + 27 GTP => 101 diphosphate + tRNA Leu TAG CUG transcript  (nucleus)

7703. tRNA_Leu_TAG_CUU transcription (tRNA_Leu_TAG_CUU_transcription)
   23 ATP + 19 CTP + 32 UTP + 27 GTP => 101 diphosphate + tRNA Leu TAG CUU transcript  (nucleus)

7704. tRNA_Leu_TAG_CUC transcription (tRNA_Leu_TAG_CUC_transcription)
   23 ATP + 19 CTP + 32 UTP + 27 GTP => 101 diphosphate + tRNA Leu TAG CUC transcript  (nucleus)

7705. tRNA_Lys_CTT_AAG transcription (tRNA_Lys_CTT_AAG_transcription)
   14 ATP + 18 CTP + 19 UTP + 22 GTP => 73 diphosphate + tRNA Lys CTT AAG transcript  (nucleus)

7706. tRNA_Lys_CTT_AAG_m1G_9
   S-adenosyl-L-methionine + tRNA Lys CTT AAG transcript => H+ + S-adenosyl-L-homocysteine + tRNA Lys CTT AAG transcript m1G 9  (nucleus)

7707. tRNA_Lys_CTT_AAG_D_16
   H+ + NADPH + tRNA Lys CTT AAG transcript m1G 9 => NADP(+) + tRNA Lys CTT AAG transcript m1G 9 D 16  (nucleus)

7708. tRNA_Lys_CTT_AAG_D_20
   H+ + NADPH + tRNA Lys CTT AAG transcript m1G 9 D 16 => NADP(+) + tRNA Lys CTT AAG transcript m1G 9 D 16 D 20  (nucleus)

7709. tRNA_Lys_CTT_AAG_m22G_26
   2 S-adenosyl-L-methionine + tRNA Lys CTT AAG transcript m1G 9 D 16 D 20 => 2 H+ + 2 S-adenosyl-L-homocysteine + tRNA Lys CTT AAG transcript m1G 9 D 16 D 20 m22G 26  (nucleus)

7710. tRNA_Lys_CTT_AAG_Y_27
   tRNA Lys CTT AAG transcript m1G 9 D 16 D 20 m22G 26 => tRNA Lys CTT AAG transcript m1G 9 D 16 D 20 m22G 26 Y 27  (nucleus)

7711. tRNA_Lys_CTT_AAG_Y_39
   tRNA Lys CTT AAG transcript m1G 9 D 16 D 20 m22G 26 Y 27 => tRNA Lys CTT AAG transcript m1G 9 D 16 D 20 m22G 26 Y 27 Y 39  (nucleus)

7712. tRNA_Lys_CTT_AAG_m7G_46
   S-adenosyl-L-methionine + tRNA Lys CTT AAG transcript m1G 9 D 16 D 20 m22G 26 Y 27 Y 39 => S-adenosyl-L-homocysteine + tRNA Lys CTT AAG transcript m1G 9 D 16 D 20 m22G 26 Y 27 Y 39 m7G 46  (nucleus)

7713. tRNA_Lys_CTT_AAG_Y_55
   tRNA Lys CTT AAG transcript m1G 9 D 16 D 20 m22G 26 Y 27 Y 39 m7G 46 => tRNA Lys CTT AAG transcript m1G 9 D 16 D 20 m22G 26 Y 27 Y 39 m7G 46 Y 55  (nucleus)

7714. tRNA_Lys_CTT_AAG_m1A_58
   2 S-adenosyl-L-methionine + tRNA Lys CTT AAG transcript m1G 9 D 16 D 20 m22G 26 Y 27 Y 39 m7G 46 Y 55 => 2 H+ + 2 S-adenosyl-L-homocysteine + tRNA Lys CTT AAG transcript m1G 9 D 16 D 20 m22G 26 Y 27 Y 39 m7G 46 Y 55 m1A 58  (nucleus)

7715. tRNA_Lys_TTT_AAA transcription (tRNA_Lys_TTT_AAA_transcription)
   21 ATP + 19 CTP + 28 UTP + 28 GTP => 96 diphosphate + tRNA Lys TTT AAA transcript  (nucleus)

7716. tRNA_Lys_TTT_AAA_D_16
   H+ + NADPH + tRNA Lys TTT AAA transcript => NADP(+) + tRNA Lys TTT AAA transcript D 16  (nucleus)

7717. tRNA_Lys_TTT_AAA_D_17
   H+ + NADPH + tRNA Lys TTT AAA transcript D 16 => NADP(+) + tRNA Lys TTT AAA transcript D 16 D 17  (nucleus)

7718. tRNA_Lys_TTT_AAA_D_20
   H+ + NADPH + tRNA Lys TTT AAA transcript D 16 D 17 => NADP(+) + tRNA Lys TTT AAA transcript D 16 D 17 D 20  (nucleus)

7719. tRNA_Lys_TTT_AAA_m22G_26
   2 S-adenosyl-L-methionine + tRNA Lys TTT AAA transcript D 16 D 17 D 20 => 2 H+ + 2 S-adenosyl-L-homocysteine + tRNA Lys TTT AAA transcript D 16 D 17 D 20 m22G 26  (nucleus)

7720. tRNA_Lys_TTT_AAA_Y_27
   tRNA Lys TTT AAA transcript D 16 D 17 D 20 m22G 26 => tRNA Lys TTT AAA transcript D 16 D 17 D 20 m22G 26 Y 27  (nucleus)

7721. tRNA_Lys_TTT_AAA_Y_28
   tRNA Lys TTT AAA transcript D 16 D 17 D 20 m22G 26 Y 27 => tRNA Lys TTT AAA transcript D 16 D 17 D 20 m22G 26 Y 27 Y 28  (nucleus)

7722. tRNA_Lys_TTT_AAA_m7G_46
   S-adenosyl-L-methionine + tRNA Lys TTT AAA transcript D 16 D 17 D 20 m22G 26 Y 27 Y 28 => S-adenosyl-L-homocysteine + tRNA Lys TTT AAA transcript D 16 D 17 D 20 m22G 26 Y 27 Y 28 m7G 46  (nucleus)

7723. tRNA_Lys_TTT_AAA_D_47
   H+ + NADPH + tRNA Lys TTT AAA transcript D 16 D 17 D 20 m22G 26 Y 27 Y 28 m7G 46 => NADP(+) + tRNA Lys TTT AAA transcript D 16 D 17 D 20 m22G 26 Y 27 Y 28 m7G 46 D 47  (nucleus)

7724. tRNA_Lys_TTT_AAA_m5C_48
   S-adenosyl-L-methionine + tRNA Lys TTT AAA transcript D 16 D 17 D 20 m22G 26 Y 27 Y 28 m7G 46 D 47 => H+ + S-adenosyl-L-homocysteine + tRNA Lys TTT AAA transcript D 16 D 17 D 20 m22G 26 Y 27 Y 28 m7G 46 D 47 m5C 48  (nucleus)

7725. tRNA_Lys_TTT_AAA_Y_55
   tRNA Lys TTT AAA transcript D 16 D 17 D 20 m22G 26 Y 27 Y 28 m7G 46 D 47 m5C 48 => tRNA Lys TTT AAA transcript D 16 D 17 D 20 m22G 26 Y 27 Y 28 m7G 46 D 47 m5C 48 Y 55  (nucleus)

7726. tRNA_Lys_TTT_AAA_m1A_58
   2 S-adenosyl-L-methionine + tRNA Lys TTT AAA transcript D 16 D 17 D 20 m22G 26 Y 27 Y 28 m7G 46 D 47 m5C 48 Y 55 => 2 H+ + 2 S-adenosyl-L-homocysteine + tRNA Lys TTT AAA transcript D 16 D 17 D 20 m22G 26 Y 27 Y 28 m7G 46 D 47 m5C 48 Y 55 m1A 58  (nucleus)

7727. tRNA_Lys_TTT_AAA_Y_67
   tRNA Lys TTT AAA transcript D 16 D 17 D 20 m22G 26 Y 27 Y 28 m7G 46 D 47 m5C 48 Y 55 m1A 58 => tRNA Lys TTT AAA transcript D 16 D 17 D 20 m22G 26 Y 27 Y 28 m7G 46 D 47 m5C 48 Y 55 m1A 58 Y 67  (nucleus)

7728. tRNA_Met1_CAT1_AUG1 transcription (tRNA_Met1_CAT1_AUG1_transcription)
   15 ATP + 22 CTP + 10 UTP + 25 GTP => 72 diphosphate + tRNA Met1 CAT1 AUG1 transcript  (nucleus)